# Cysteine and methionine metabolism - Streptococcus dysgalactiae subsp. equisimilis 167
KEGG pathway sdq00270
Organism: Streptococcus dysgalactiae subsp. equisimilis 167 (Prokaryotes > Bacteria > Bacilli > Streptococcus)
Derived from the reference map by orthology, which does not show that the pathway is active here.
Class: Metabolism > Amino acid metabolism

Cysteine and methionine are sulfur-containing amino acids. Cysteine is synthesized from serine through different pathways in different organism groups. In bacteria and plants, cysteine is converted from serine (via acetylserine) by transfer of hydrogen sulfide. In animals, methionine-derived homocysteine is used as sulfur source and its condensation product with serine (cystathionine) is converted to cysteine. Cysteine is metabolized to pyruvate in multiple routes. Methionine is an essential amino acid, which animals cannot synthesize. In bacteria and plants, methionine is synthesized from aspartate. S-Adenosylmethionine (SAM), synthesized from methionine and ATP, is a methyl group donor in many important transfer reactions including DNA methylation for regulation of gene expression. SAM may also be used to regenerate methionine in the methionine salvage pathway.

## Cysteine biosynthesis, serine => cysteine (module M00021, complete in this genome)
1. L-Serine <=> O-Acetyl-L-serine. L-Serine + Acetyl-CoA <=> O-Acetyl-L-serine + CoA (R00586, EC 2.3.1.30). Catalysed by serine O-acetyltransferase: SDSE167_0267.
2. O-Acetyl-L-serine + Hydrogen sulfide => L-Cysteine. O-Acetyl-L-serine + Hydrogen sulfide <=> L-Cysteine + Acetate (R00897, EC 2.5.1.47). Catalysed by cysteine synthase: cysM (SDSE167_1743).

## Cysteine biosynthesis, methionine => cysteine (module M00609, partly present)
1. L-Methionine => S-Adenosyl-L-methionine. Orthophosphate + Diphosphate + S-Adenosyl-L-methionine <=> ATP + L-Methionine + H2O (R00177, EC 2.5.1.6). Catalysed by S-adenosylmethionine synthetase: metK2 (SDSE167_1508).
2. S-Adenosyl-L-methionine => S-Adenosyl-L-homocysteine. Reaction R10404. No gene is listed for this step.
3. S-Adenosyl-L-homocysteine => S-Ribosyl-L-homocysteine. S-Adenosyl-L-homocysteine + H2O <=> S-Ribosyl-L-homocysteine + Adenine (R00194, EC 3.2.2.9). Catalysed by adenosylhomocysteine nucleosidase: mtnN (SDSE167_0533).
4. S-Ribosyl-L-homocysteine => L-Homocysteine. S-Ribosyl-L-homocysteine <=> (S)-4,5-Dihydroxypentane-2,3-dione + L-Homocysteine (R01291, EC 4.4.1.21). Catalysed by S-ribosylhomocysteine lyase: luxS (SDSE167_1765).
5. L-Homocysteine => L-Cystathionine. Reaction R10305. No gene is listed for this step.
6. L-Cystathionine <=> L-Cysteine. Reaction R01001. No gene is listed for this step.

## Further reactions
  5'-Methylthioadenosine => 5-Methylthio-D-ribose. 5'-Methylthioadenosine + H2O <=> Adenine + 5-Methylthio-D-ribose (R01401, EC 3.2.2.9). Catalysed by adenosylhomocysteine nucleosidase: mtnN.
  L-Aspartate => 4-Phospho-L-aspartate. ATP + L-Aspartate <=> ADP + 4-Phospho-L-aspartate (R00480, EC 2.7.2.4). Catalysed by aspartate kinase: SDSE167_0345.
  4-Phospho-L-aspartate => L-Aspartate 4-semialdehyde. L-Aspartate 4-semialdehyde + Orthophosphate + NADP+ <=> 4-Phospho-L-aspartate + NADPH + H+ (R02291, EC 1.2.1.11). Catalysed by aspartate-semialdehyde dehydrogenase: asd (SDSE167_1126).
  L-Aspartate 4-semialdehyde <=> L-Homoserine. L-Homoserine + NAD+ <=> L-Aspartate 4-semialdehyde + NADH + H+ (R01773, EC 1.1.1.3). Catalysed by homoserine dehydrogenase: SDSE167_0954.
  L-Aspartate 4-semialdehyde <=> L-Homoserine. L-Homoserine + NADP+ <=> L-Aspartate 4-semialdehyde + NADPH + H+ (R01775, EC 1.1.1.3). Catalysed by homoserine dehydrogenase: SDSE167_0954.
  S-Adenosyl-L-methionine => S-Adenosyl-L-homocysteine. S-Adenosyl-L-methionine + DNA cytosine <=> S-Adenosyl-L-homocysteine + 5-Methylcytosine in DNA (R04858, EC 2.1.1.37). Catalysed by DNA (cytosine-5)-methyltransferase 1: SDSE167_1675.
  2-Oxobutanoate <=> (S)-2-Aminobutanoate. (S)-2-Aminobutanoate + 2-Oxoglutarate <=> 2-Oxobutanoate + L-Glutamate (R10991, EC 2.6.1.42). Catalysed by branched-chain amino acid aminotransferase: bcaT (SDSE167_1223).
  Mercaptopyruvate => 3-Mercaptolactate. 3-Mercaptolactate + NAD+ <=> Mercaptopyruvate + NADH + H+ (R03104, EC 1.1.1.27). Catalysed by L-lactate dehydrogenase: ldh (SDSE167_1012).
  L-Serine => Dehydroalanine. L-Serine <=> Dehydroalanine + H2O (R00590, EC 4.3.1.17). Catalysed by L-serine dehydratase: sdhB (SDSE167_2265), sdhA (SDSE167_2266).
  O-Phospho-L-serine <=> 3-Phosphonooxypyruvate. O-Phospho-L-serine + 2-Oxoglutarate <=> 3-Phosphonooxypyruvate + L-Glutamate (R04173, EC 2.6.1.52). Catalysed by phosphoserine aminotransferase: SDSE167_0498.
  O-Phospho-L-serine => L-Cysteine. O-Phospho-L-serine + Hydrogen sulfide <=> L-Cysteine + Orthophosphate (R07274, EC 2.5.1.47). Catalysed by cysteine synthase: cysM.
  L-Methionine S-oxide => L-Methionine. L-Methionine + Thioredoxin disulfide + H2O <=> L-Methionine S-oxide + Thioredoxin (R02025, EC 1.8.4.14). Catalysed by L-methionine (R)-S-oxide reductase: SDSE167_1512.

## Modules complete in this genome
  Cysteine biosynthesis, serine => cysteine (M00021)
